Pyruvate metabolism in Clostridioides difficile 630
Subsystem of Clostridium difficile 630 (csbl/Jenior_CdifficileGENRE_2021), a genome-scale metabolic model of Clostridioides difficile 630. It holds 9 reactions and 13 genes.
The model file names no subsystems; reactions are grouped by the subsystem or pathway that their identifiers have in BiGG, VMH, KEGG or MetaCyc, so a group may be only a fragment of its pathway.

reaction | equation | compartment | EC | gene rule | PMID
(R)-Lactate:ferricytochrome-c 2-oxidoreductase | 2 Cytochrome c3+ + D-Lactate <-> Pyruvate + 2 H+ + 2 Cytochrome c2+ | cytosol | 1.1.2.4 | 272563_._8_._peg_._414 | -
ATP:pyruvate,water phosphotransferase | H2O + ATP + Pyruvate -> Phosphate + AMP + Phosphoenolpyruvate + 3 H+ | cytosol | 2.7.9.2 | 272563_._8_._peg_._610 | -
(R)-Lactate:NAD+ oxidoreductase | NAD + D-Lactate <-> NADH + Pyruvate + H+ | cytosol | 1.1.1.28 | 272563_._8_._peg_._414 or 272563_._8_._peg_._414 | -
(S)-Lactate:ferricytochrome-c 2-oxidoreductase | 2 Cytochrome c3+ + L-Lactate <-> Pyruvate + 2 H+ + 2 Cytochrome c2+ | cytosol | 1.1.2.3 | 272563_._8_._peg_._2278 | -
ATP:pyruvate,phosphate phosphotransferase | ATP + Phosphate + Pyruvate -> PPi + AMP + Phosphoenolpyruvate + 2 H+ | cytosol | 2.7.9.1 | 272563_._8_._peg_._2528 | -
Acetyl-CoA:formate C-acetyltransferase | Acetyl-CoA + Formate <-> CoA + Pyruvate | cytosol | 2.3.1.54 | (272563_._8_._peg_._1175 or 272563_._8_._peg_._3435 or 272563_._8_._peg_._796) or (272563_._8_._peg_._1176 or 272563_._8_._peg_._3436 or 272563_._8_._peg_._795) | -
(S)-Malate:NADP+ oxidoreductase(oxaloacetate-decarboxylating) | NADP + L-Malate -> NADPH + CO2 + Pyruvate | cytosol | 1.1.1.40 | 272563_._8_._peg_._1056 | -
(S)-lactate acetaldehyde-lyase (formate-forming) | L-Lactate <-> Formate + Acetaldehyde | cytosol | 4.1.2.36 | 272563_._8_._peg_._1574 | -
(R)-S-Lactoylglutathione methylglyoxal-lyase (isomerizing) | (R)-S-Lactoylglutathione <-> GSH + 2-Oxopropanal | cytosol | 4.4.1.5 | 272563_._8_._peg_._1191 | -